One subsystem of E_rectale_ATCC33656 (cumbof/muODE), a genome-scale metabolic model of an organism or community that the file does not name: 12 reactions and 1 gene.

1. ATP:2'-deoxy-5-hydroxymethylcytidine-5'-diphosphate phosphotransferase, EC 2.7.4.6
   ATP + 2'-Deoxy-5-hydroxymethylcytidine-5'-diphosphate <=> ADP + 2'-Deoxy-5-hydroxymethylcytidine-5'-triphosphate  (cytosol)
   Genes: NC_012781_1_380

2. ATP:UDP phosphotransferase, EC 2.7.4.6
   ATP + UDP <=> ADP + UTP  (cytosol)
   Genes: NC_012781_1_380

3. ATP:GDP phosphotransferase, EC 2.7.4.6
   ATP + GDP <=> ADP + GTP  (cytosol)
   Genes: NC_012781_1_380

4. ATP:nucleoside-diphosphate phosphotransferase, EC 2.7.4.6
   ATP + NDP <=> ADP + NTP  (cytosol)
   Genes: NC_012781_1_380

5. ATP:CDP phosphotransferase, EC 2.7.4.6
   ATP + CDP <=> ADP + CTP  (cytosol)
   Genes: NC_012781_1_380

6. ATP:IDP phosphotransferase, EC 2.7.4.6
   ATP + IDP <=> ADP + ITP  (cytosol)
   Genes: NC_012781_1_380

7. ATP:dADP phosphotransferase, EC 2.7.4.6
   ATP + dADP <=> ADP + dATP  (cytosol)
   Genes: NC_012781_1_380

8. ATP:dGDP phosphotransferase, EC 2.7.4.6
   ATP + dGDP <=> ADP + dGTP  (cytosol)
   Genes: NC_012781_1_380

9. ATP:dTDP phosphotransferase, EC 2.7.4.6
   ATP + dTDP <=> ADP + TTP  (cytosol)
   Genes: NC_012781_1_380

10. ATP:dCDP phosphotransferase, EC 2.7.4.6
   ATP + dCDP <=> ADP + dCTP  (cytosol)
   Genes: NC_012781_1_380

11. ATP:dUDP phosphotransferase, EC 2.7.4.6
   ATP + dUDP <=> ADP + dUTP  (cytosol)
   Genes: NC_012781_1_380

12. ATP:dIDP phosphotransferase, EC 2.7.4.6
   ATP + dIDP <=> ADP + dITP  (cytosol)
   Genes: NC_012781_1_380

Subsystem: guanosine deoxyribonucleotides de novo biosynthesis I